One subsystem of AGORA2 Escherichia coli KTE176, a genome-scale metabolic model of Escherichia coli KTE176, version 2.01: 30 reactions and 42 genes.

reaction | equation | compartment | EC | gene rule | PMID
homoserine O-succinyltransferase | L-homoserine + Succinyl-CoA => Coenzyme A + O-Succinyl-L-homoserine | cytosol | 2.3.1.46 | 1169401.3.4317.peg | -
O-succinylhomoserine lyase reversible | L-cysteine + O-Succinyl-L-homoserine <=> L-cystathionine + proton + Succinate | cytosol | 4.2.99.9 | WP_000197200.1 or WKS_RS03250 | -
cystathionine b-lyase | L-cystathionine + Water => L-homocysteine + Ammonium + Pyruvate | cytosol | 4.4.1.8 | 1169401.3.3146_18.peg | -
Adenosylhomocysteinase | S-Adenosyl-L-homocysteine + Water <=> Adenosine + L-homocysteine | cytosol | 3.3.1.1 | WKS_RS03980 | -
Cystathionine Beta-Synthase | L-homocysteine + L-serine => L-cystathionine + Water | cytosol | 4.2.1.22 | 1169401.3.2519_5.peg or 1169401.3.2525_7.peg | -
Methionine Synthase | 5-Methyltetrahydrofolate + L-homocysteine => proton + L-methionine + 5,6,7,8-Tetrahydrofolate | cytosol | 2.1.1.13 | 1169401.3.4323.peg | -
Methionine Adenosyltransferase | ATP + Water + L-methionine => S-Adenosyl-L-methionine + hydrogenphosphate + Diphosphate | cytosol | 2.5.1.6 | WKS_RS21870 or WKS_RS08950 | -
Methyltransferase | 5 Methyltetrahydropteroyltri L glutamate + S-Adenosyl-L-homocysteine + proton <=> S-Adenosyl-L-methionine + Tetrahydropteroyltri L glutamate | cytosol | 2.1.1.- | WP_000153955.1 or WKS_RS04045 | -
S-adenosyl-L-methionine:(S)-coclaurine-N-methyltransferase | S-Adenosyl-L-methionine + (S)-Coclaurine <=> S-Adenosyl-L-homocysteine + proton + (S)-N-Methylcoclaurine | cytosol | - | WKS_RS15810 or WP_001286588.1 | -
S-adenosylhomocysteine nucleosidase reversible | S-Adenosyl-L-homocysteine + Water <=> Adenine + S-Ribosyl-L-homocysteine | cytosol | 3.2.2.9 | WKS_RS22235 and WKS_RS22235 | -
S-ribosylhomocysteine cleavage enzyme | S-Ribosyl-L-homocysteine => 4,5-dihydroxy-2,3-pentanedione + L-homocysteine | cytosol | 4.4.1.21 | WP_001130211.1 or WKS_RS10250 | -
5 methyltetrahydropteroyltriglutamate homocysteine S methyltransferase | 5 Methyltetrahydropteroyltri L glutamate + L-homocysteine => L-methionine + Tetrahydropteroyltri L glutamate | cytosol | 2.1.1.14 | 1169401.3.4075_18.peg | -
methionine g lyase | Water + L-methionine => 2-Oxobutanoate + Methanethiol + Ammonium | cytosol | 4.4.1.11 | WKS_RS14040 | -
O-succinylhomoserine lyase (elimination), reversible | Water + O-Succinyl-L-homoserine <=> 2-Oxobutanoate + proton + Ammonium + Succinate | cytosol | 4.2.99.9 | WP_000197200.1 or WKS_RS03250 | -
L-methionine methanethiol-lyase | L-methionine <=> 2-Aminobut-2-enoate + Methanethiol | cytosol | - | WKS_RS14040 | -
L-methionine-S-oxide reductase, reversible | L-Methionine Sulfoxide + Reduced thioredoxin <=> Water + L-methionine + Oxidized thioredoxin | cytosol | 1.8.4.13, 1.8.4.14 | WKS_RS01685 | -
cysteine synthase (Thiosulfate) | O-Acetyl-L-serine + Reduced thioredoxin + thiosulfate(2-) <=> Acetate + L-cysteine + proton + Sulfite + Oxidized thioredoxin | cytosol | 2.5.1.47 | WKS_RS11460 | -
Cysteine Desulfhydrase | L-cysteine + Water => Hydrogen sulfide + Ammonium + Pyruvate | cytosol | 4.4.1.1 | WKS_RS08485 or WP_000763935.1 | -
cysteine synthase | O-Acetyl-L-serine + Hydrogen sulfide => Acetate + L-cysteine + proton | cytosol | 2.5.1.47 | 1169401.3.2519_5.peg or 1169401.3.2525_7.peg | -
Cysteine Transaminase | 2-Oxoglutarate + L-cysteine <=> L-glutamate + 3-mercaptopyruvate | cytosol | 2.6.1.1, 2.6.1.3 | WP_000612051.1 | -
2-keto-4-methylthiobutyrate transamination | 2-keto-4-methylthiobutyrate + L-glutamate => 2-Oxoglutarate + L-methionine | cytosol | 2.6.1.5, 2.6.1.57 | WKS_RS20195 | -
3-Mercaptopyruvate:Cyanide Sulfurtransferase | 3-mercaptopyruvate + Sulfite => Pyruvate + thiosulfate(2-) | cytosol | 2.8.1.2 | WKS_RS19450 or WP_000951218.1 | -
3-sulfolactate bisulfite-lyase | 3-Sulfolactate <=> proton + Pyruvate + Sulfite | cytosol | - | WP_001237802.1 or WKS_RS15300 | -
3-Mercaptolactate:NAD+ Oxidoreductase | 3-Mercaptolactate + Nicotinamide adenine dinucleotide <=> proton + 3-mercaptopyruvate + Nicotinamide adenine dinucleotide - reduced | cytosol | 1.1.1.27 | WKS_RS05165 | -
3-Mercaptopyruvate Sulfurtransferase | hydrogen cyanide + 3-mercaptopyruvate => proton + Pyruvate + thiocyanate | cytosol | 2.8.1.2 | WKS_RS19450 or WP_000951218.1 | -
O-Acetyl-L-homoserine succinate-lyase (adding cysteine) | O-Acetyl-L-homoserine + L-cysteine => Acetate + L-cystathionine + proton | cytosol | 2.5.1.48 | 1169401.3.4245.peg | -
S-adenosyl-L-methionine:S-adenosyl-L-methionine 3-amino-3-carboxypropyltransferase | 3 S-Adenosyl-L-methionine <=> 3 5-Methylthioadenosine + 4 proton + Nicotianamine | cytosol | - | WKS_RS11460 | -
RE3009C | Phosphoadenosine phosphosulfate + Reduced thioredoxin => 2 proton + adenosine 3,5-bismonophosphate(4-) + Sulfite + Oxidized thioredoxin | cytosol | - | (unknown gene and WKS_RS09905) or (WP_000534662.1 or WP_000213028.1 or WP_000526507.1) | -
Serine acetyltransferase (EC 2.3.1.30) | Acetyl-CoA + L-serine => O-Acetyl-L-serine + Coenzyme A | cytosol | 2.3.1.30 | 1169401.3.3851_1.peg or 1169401.3.431_4.peg | -
L-Serine Ammonia-Lyase Ec:4.3.1.17 | L-serine => Ammonium + Pyruvate | cytosol | 4.3.1.17 | WP_000624295.1 or WP_000622122.1 or ((WKS_RS09720 or WKS_RS07680 or WKS_RS14540) and (WKS_RS09720 or WKS_RS14540 or WKS_RS07680)) | -

Genes: WP_000153955.1, WKS_RS04045, WKS_RS03980, WKS_RS22235, WKS_RS15810, WP_001286588.1, WKS_RS11460, WKS_RS08485, WP_000763935.1, 1169401.3.2519_5.peg, 1169401.3.2525_7.peg, WP_000612051.1, 1169401.3.3146_18.peg, WKS_RS19450, WP_000951218.1, 1169401.3.4317.peg, WKS_RS05165, WKS_RS21870, WKS_RS08950, 1169401.3.4245.peg, WKS_RS14040, 1169401.3.4323.peg, WKS_RS01685, 1169401.3.4075_18.peg, WKS_RS09905, WP_000534662.1, WP_000213028.1, WP_000526507.1, WP_001130211.1, WKS_RS10250, 1169401.3.3851_1.peg, 1169401.3.431_4.peg, WP_000197200.1, WKS_RS03250, WP_001237802.1, WKS_RS15300, WKS_RS20195, WP_000624295.1, WP_000622122.1, WKS_RS09720, WKS_RS07680, WKS_RS14540

Subsystem: Methionine and cysteine metabolism